# Biosynthesis of nucleotide sugars - Mycobacterium canettii CIPT 140010059
KEGG pathway mce01250
Organism: Mycobacterium canettii CIPT 140010059 (Prokaryotes > Bacteria > Actinomycetota > Mycobacterium)
The steps and any description are KEGG's general ones. This genome's genes are matched to them by orthology.
Only part of this genome's gene assignments is listed here.
Class: Pathway map

## UDP-MurNAc biosynthesis, Fru-6P => UDP-MurNAc (module M00995, complete in this genome)
1. D-Fructose 6-phosphate => D-Glucosamine 6-phosphate. L-Glutamine + D-Fructose 6-phosphate <=> L-Glutamate + D-Glucosamine 6-phosphate (R00768, EC 2.6.1.16). Catalysed by glutamine---fructose-6-phosphate transaminase (isomerizing): glmS (MCAN_34531).
2. D-Glucosamine 6-phosphate => alpha-D-Glucosamine 1-phosphate. alpha-D-Glucosamine 1-phosphate <=> D-Glucosamine 6-phosphate (R02060, EC 5.4.2.10). Catalysed by phosphoglucosamine mutase: mrsA (MCAN_34581).
3. alpha-D-Glucosamine 1-phosphate => N-Acetyl-alpha-D-glucosamine 1-phosphate. Acetyl-CoA + alpha-D-Glucosamine 1-phosphate <=> CoA + N-Acetyl-alpha-D-glucosamine 1-phosphate (R05332, EC 2.3.1.157). Catalysed by bifunctional UDP-N-acetylglucosamine pyrophosphorylase / glucosamine-1-phosphate N-acetyltransferase: glmU (MCAN_10231).
4. N-Acetyl-alpha-D-glucosamine 1-phosphate => UDP-N-acetyl-alpha-D-glucosamine. UTP + N-Acetyl-alpha-D-glucosamine 1-phosphate <=> Diphosphate + UDP-N-acetyl-alpha-D-glucosamine (R00416, EC 2.7.7.23). Catalysed by bifunctional UDP-N-acetylglucosamine pyrophosphorylase / glucosamine-1-phosphate N-acetyltransferase: glmU.
5. UDP-N-acetyl-alpha-D-glucosamine => UDP-N-acetyl-3-(1-carboxyvinyl)-D-glucosamine. Phosphoenolpyruvate + UDP-N-acetyl-alpha-D-glucosamine <=> UDP-N-acetyl-3-(1-carboxyvinyl)-D-glucosamine + Orthophosphate (R00660, EC 2.5.1.7). Catalysed by UDP-N-acetylglucosamine 1-carboxyvinyltransferase: murA (MCAN_13311).
6. UDP-N-acetyl-3-(1-carboxyvinyl)-D-glucosamine => UDP-N-acetylmuramate. UDP-N-acetylmuramate + NAD+ <=> UDP-N-acetyl-3-(1-carboxyvinyl)-D-glucosamine + NADH + H+ (R03191, EC 1.3.1.98). Catalysed by UDP-N-acetylmuramate dehydrogenase: murB (MCAN_04821). Alternatively: UDP-N-acetylmuramate + NADP+ <=> UDP-N-acetyl-3-(1-carboxyvinyl)-D-glucosamine + NADPH + H+ (R03192, EC 1.3.1.98). Catalysed by UDP-N-acetylmuramate dehydrogenase: murB.

## UDP-Glc biosynthesis, Glc => UDP-Glc (module M00549, complete in this genome)
1. alpha-D-Glucose => alpha-D-Glucose 6-phosphate. ATP + alpha-D-Glucose <=> ADP + alpha-D-Glucose 6-phosphate (R01786, EC 2.7.1.2). Catalysed by glucokinase: MCAN_06491. Alternatively: Polyphosphate + alpha-D-Glucose <=> Polyphosphate + alpha-D-Glucose 6-phosphate (R02189, EC 2.7.1.63). Catalysed by polyphosphate glucokinase: ppgK (MCAN_27281).
2. alpha-D-Glucose 6-phosphate => D-Glucose 1-phosphate. D-Glucose 1-phosphate <=> alpha-D-Glucose 6-phosphate (R00959, EC 5.4.2.2). Catalysed by phosphoglucomutase: pgmA (MCAN_30931).
3. D-Glucose 1-phosphate => UDP-glucose. UTP + D-Glucose 1-phosphate <=> Diphosphate + UDP-glucose (R00289, EC 2.7.7.9). Catalysed by UTP--glucose-1-phosphate uridylyltransferase: galU (MCAN_09981).

## dTDP-L-Rha biosynthesis, Glc-1P => dTDP-L-Rha (module M00793, complete in this genome)
1. D-Glucose 1-phosphate => dTDP-glucose. dTTP + D-Glucose 1-phosphate <=> Diphosphate + dTDP-glucose (R02328, EC 2.7.7.24). Catalysed by glucose-1-phosphate thymidylyltransferase: rmlA (MCAN_03361).
2. dTDP-glucose => dTDP-4-oxo-6-deoxy-D-glucose. dTDP-glucose <=> dTDP-4-oxo-6-deoxy-D-glucose + H2O (R06513, EC 4.2.1.46). Catalysed by dTDP-glucose 4,6-dehydratase: rmlB (MCAN_34811), MCAN_38041.
3. dTDP-4-oxo-6-deoxy-D-glucose <=> dTDP-4-dehydro-beta-L-rhamnose (R06514, EC 5.1.3.13). Catalysed by dTDP-4-dehydrorhamnose 3,5-epimerase: rmlC (MCAN_34821).
4. dTDP-4-dehydro-beta-L-rhamnose => dTDP-L-rhamnose. dTDP-L-rhamnose + NADP+ <=> dTDP-4-dehydro-beta-L-rhamnose + NADPH + H+ (R02777, EC 1.1.1.133). Catalysed by dTDP-4-dehydrorhamnose reductase: rmlD (MCAN_32851).

## GDP-Man biosynthesis, Fru-6P => GDP-Man (module M01000, complete in this genome)
1. D-Fructose 6-phosphate <=> D-Mannose 6-phosphate. D-Mannose 6-phosphate <=> D-Fructose 6-phosphate (R00772, EC 5.3.1.8). Catalysed by mannose-6-phosphate isomerase: manA (MCAN_32741).
2. D-Mannose 6-phosphate <=> D-Mannose 1-phosphate (R01818, EC 5.4.2.8). Catalysed by phosphomannomutase: pmmA (MCAN_32761), pmmB (MCAN_33311).
3. D-Mannose 1-phosphate => GDP-mannose. GTP + D-Mannose 1-phosphate <=> Diphosphate + GDP-mannose (R00885, EC 2.7.7.13). Catalysed by mannose-1-phosphate guanylyltransferase: manB (MCAN_32831).

## GDP-D-Rha biosynthesis, GDP-Man => GDP-D-Rha (module M01018, complete in this genome)
1. GDP-mannose => GDP-4-dehydro-6-deoxy-D-mannose. GDP-mannose <=> GDP-4-dehydro-6-deoxy-D-mannose + H2O (R00888, EC 4.2.1.47). Catalysed by GDPmannose 4,6-dehydratase: gmdA (MCAN_15321).
2. GDP-4-dehydro-6-deoxy-D-mannose => GDP-6-deoxy-D-mannose. GDP-6-deoxy-D-mannose + NAD+ <=> GDP-4-dehydro-6-deoxy-D-mannose + NADH + H+ (R03397, EC 1.1.1.281). Catalysed by GDP-4-dehydro-6-deoxy-D-mannose reductase: gca (MCAN_01151). Alternatively: GDP-6-deoxy-D-mannose + NADP+ <=> GDP-4-dehydro-6-deoxy-D-mannose + NADPH + H+ (R03399, EC 1.1.1.281). Catalysed by GDP-4-dehydro-6-deoxy-D-mannose reductase: gca.

## UDP-Gal biosynthesis, Gal => UDP-Gal (module M00554, complete in this genome)
1. alpha-D-Galactose => alpha-D-Galactose 1-phosphate. ATP + alpha-D-Galactose <=> ADP + alpha-D-Galactose 1-phosphate (R01092, EC 2.7.1.6). Catalysed by galactokinase: galK (MCAN_06211).
2. alpha-D-Galactose 1-phosphate => UDP-alpha-D-galactose. UDP-glucose + alpha-D-Galactose 1-phosphate <=> D-Glucose 1-phosphate + UDP-alpha-D-galactose (R00955, EC 2.7.7.12). Catalysed by UDPglucose--hexose-1-phosphate uridylyltransferase: galT (MCAN_06201).

## UDP-Galf biosynthesis, UDP-Glc => UDP-Galf (module M01004, complete in this genome)
1. UDP-glucose <=> UDP-alpha-D-galactose (R00291, EC 5.1.3.2). Catalysed by UDP-glucose 4-epimerase: galE2 (MCAN_05041), MCAN_34841, galE1 (MCAN_36461).
2. UDP-alpha-D-galactose <=> UDP-alpha-D-galactofuranose (R00505, EC 5.4.99.9). Catalysed by UDP-galactopyranose mutase: glf (MCAN_38281).

## GDP-DDmanHep biosynthesis, sedoheptulose-7P => GDP-DDmanHep (module M01028, partly present)
1. Sedoheptulose 7-phosphate <=> D-glycero-alpha-D-manno-Heptose 7-phosphate (R09769, EC 5.3.1.28). Catalysed by D-sedoheptulose 7-phosphate isomerase: gmhA (MCAN_01161).
2. D-glycero-alpha-D-manno-Heptose 7-phosphate => D-glycero-alpha-D-manno-Heptose 1,7-bisphosphate. D-glycero-alpha-D-manno-Heptose 7-phosphate + ATP <=> D-glycero-alpha-D-manno-Heptose 1,7-bisphosphate + ADP (R09770, EC 2.7.1.168). Catalysed by D-glycero-alpha-D-manno-heptose-7-phosphate kinase: hddA (MCAN_01181).
3. D-glycero-alpha-D-manno-Heptose 1,7-bisphosphate => D-glycero-alpha-D-manno-Heptose 1-phosphate. D-glycero-alpha-D-manno-Heptose 1,7-bisphosphate + H2O <=> D-glycero-alpha-D-manno-Heptose 1-phosphate + Orthophosphate (R09771, EC 3.1.3.83). Catalysed by D-glycero-D-manno-heptose 1,7-bisphosphate phosphatase: gmhB (MCAN_01171).
4. D-glycero-alpha-D-manno-Heptose 1-phosphate => GDP-D-glycero-alpha-D-manno-heptose. Reaction R09772.

## Further reactions
  Sedoheptulose 7-phosphate <=> D-glycero-beta-D-manno-Heptose 7-phosphate (R05645, EC 5.3.1.28). Catalysed by D-sedoheptulose 7-phosphate isomerase: gmhA.
  D-glycero-beta-D-manno-Heptose 1,7-bisphosphate => D-glycero-beta-D-manno-Heptose 1-phosphate. D-glycero-beta-D-manno-Heptose 1,7-bisphosphate + H2O <=> D-glycero-beta-D-manno-Heptose 1-phosphate + Orthophosphate (R05647, EC 3.1.3.82). Catalysed by D-glycero-D-manno-heptose 1,7-bisphosphate phosphatase: gmhB.
  dTDP-4-oxo-6-deoxy-D-glucose => dTDP-4-amino-4,6-dideoxy-D-galactose. dTDP-4-amino-4,6-dideoxy-D-galactose + 2-Oxoglutarate <=> dTDP-4-oxo-6-deoxy-D-glucose + L-Glutamate (R04438, EC 2.6.1.59). Catalysed by dTDP-4-amino-4,6-dideoxygalactose transaminase: MCAN_15231.
  UDP-glucose => UDP-glucuronate. UDP-glucose + H2O + 2 NAD+ <=> UDP-glucuronate + 2 NADH + 2 H+ (R00286, EC 1.1.1.22). Catalysed by UDPglucose 6-dehydrogenase: udgA (MCAN_03241).
  GDP-4-dehydro-6-deoxy-D-mannose => GDP-L-fucose. GDP-L-fucose + NADP+ <=> GDP-4-dehydro-6-deoxy-D-mannose + NADPH + H+ (R05692, EC 1.1.1.271). Catalysed by GDP-L-fucose synthase: epiA (MCAN_15331).
  D-Glucose 1-phosphate => ADP-glucose. ATP + D-Glucose 1-phosphate <=> Diphosphate + ADP-glucose (R00948, EC 2.7.7.27). Catalysed by glucose-1-phosphate adenylyltransferase: glgC (MCAN_12271).
  dTDP-6-deoxy-beta-L-talose <=> dTDP-L-rhamnose (R10279, EC 5.1.3.25). Catalysed by dTDP-L-rhamnose 4-epimerase: galE3 (MCAN_05391).
  alpha-D-Glucose 6-phosphate <=> D-Fructose 6-phosphate (R13199, EC 5.3.1.9). Catalysed by glucose-6-phosphate isomerase: pgi (MCAN_09501).
  UDP-L-arabinose <=> UDP-L-arabinofuranose (R09009, EC 5.4.99.9). Catalysed by UDP-galactopyranose mutase: glf.

## Modules complete in this genome
  UDP-Glc biosynthesis, Glc => UDP-Glc (M00549)
  UDP-Gal biosynthesis, Gal => UDP-Gal (M00554)
  dTDP-L-Rha biosynthesis, Glc-1P => dTDP-L-Rha (M00793)
  UDP-GlcNAc biosynthesis, prokaryotes, Fru-6P => UDP-GlcNAc (M00909)
  UDP-MurNAc biosynthesis, Fru-6P => UDP-MurNAc (M00995)
  GDP-L-Fuc biosynthesis, GDP-Man => GDP-L-Fuc (M01016)
  UDP-Galf biosynthesis, UDP-Glc => UDP-Galf (M01004)
  GDP-Man biosynthesis, Fru-6P => GDP-Man (M01000)
  GDP-D-Rha biosynthesis, GDP-Man => GDP-D-Rha (M01018)
